Organism: Rattus norvegicus
Category: Metabolite Pathway / Metabolic
Propagated by homology from SMP0016262

## Summary
A triglyceride (TG, triacylglycerol, TAG, or triacylglyceride) is an ester derived from glycerol and three fatty acids. Triglycerides are the main constituents of body fat in humans and other animals, as well as vegetable fat. They are also present in the blood to enable the bidirectional transference of adipose fat and blood glucose from the liver, and are a major component of human skin oils (Wikipedia). De novo biosynthesis of triglycerides is also known as the phosphatidic acid pathway, and it is mainly associated with the liver and adipose tissue. All membrane-localized enzymes are coloured dark green in the image. First, dihydroxyacetone phosphate (or glycerone phosphate) from glycolysis is used by the cytosolic enzyme glycerol-3-phosphate dehydrogenase [NAD(+)] to synthesize sn-glycerol 3-phosphate. Second, the mitochondrial outer membrane enzyme glycerol-3-phosphate acyltransferase esterifies an acyl-group to the sn-1 position of sn-glycerol 3-phosphate to form 1-acyl-sn-glycerol 3-phosphate (lysophosphatidic acid or LPA). The next three steps are localized to the endoplasmic reticulum membrane. The enzyme 1-acyl-sn-glycerol-3-phosphate acyltransferase converts LPA into phosphatidic acid (1,2-diacyl-sn-glycerol 3-phosphate) by esterifying an acyl-group to the sn-2 position of the glycerol backbone. Next, magnesium-dependent phosphatidate phosphatase catalyzes the conversion of phosphatidic acid into diacylglycerol. Last, the enzyme diacylglycerol O-acyltransferase synthesizes triacylglycerol from diacylglycerol and a fatty acyl-CoA.

## Reactions and transport
1. NADH + Dihydroxyacetone phosphate + Hydrogen Ion => NAD + Glycerol 3-phosphate; enzyme: Glycerol-3-phosphate dehydrogenase [NAD(+)], cytoplasmic (Gpd1l)
2. Tetradecanoyl-CoA + Glycerol 3-phosphate => Coenzyme A + LPA(14:0/0:0); enzyme: Glycerol-3-phosphate acyltransferase 2, mitochondrial (Gpat2)
3. Transport: LPA(14:0/0:0) [Mitochondrial Outer Membrane] => LPA(14:0/0:0) [Endoplasmic Reticulum Membrane]
4. Palmityl-CoA + LPA(14:0/0:0) => Coenzyme A + PA(14:0/16:0); enzyme: 1-acylglycerol-3-phosphate O-acyltransferase 1
5. Water + PA(14:0/16:0) => DG(14:0/16:0/0:0) + Phosphate; enzyme: Lipin 2
6. Nervonoyl-CoA + DG(14:0/16:0/0:0) => Coenzyme A + TG(14:0/16:0/24:1(15Z)); enzyme: Diacylglycerol O-acyltransferase (Dgat1)

## Linked pathways
Glycolysis via Dihydroxyacetone phosphate

## Proteins
Glycerol-3-phosphate dehydrogenase [NAD(+)] (Gpd1l, D3ZAP9); Glycerol-3-phosphate acyltransferase 2, mitochondrial (Gpat2, D3ZI76); 1-acylglycerol-3-phosphate O-acyltransferase 1; Lipin 2; Diacylglycerol O-acyltransferase 1 (Dgat1, Q9ERM3)

## Metabolites
Coenzyme A; DG(14:0/16:0/0:0); Dihydroxyacetone phosphate; Glycerol 3-phosphate; Hydrogen Ion; LPA(14:0/0:0); NAD; NADH; Nervonoyl-CoA; PA(14:0/16:0); Palmityl-CoA; Phosphate; TG(14:0/16:0/24:1(15Z)); Tetradecanoyl-CoA; Water

## References
PMID 15057822, PMID 22673903

Pathway: De Novo Triacylglycerol Biosynthesis TG(14:0/16:0/24:1(15Z)) (SMP0088024, PW089043)